# Metabolic pathways - Mesoplasma chauliocola (part 1 of 2)
KEGG pathway mchc01100
Organism: Mesoplasma chauliocola (Prokaryotes > Bacteria > Mycoplasmatota > Mesoplasma)
The steps and any description are KEGG's general ones. This genome's genes are matched to them by orthology.
Only part of this genome's gene assignments is listed here.
Class: Pathway map

## Glycolysis (Embden-Meyerhof pathway), glucose => pyruvate (module M00001, complete in this genome)
Step 1: alpha-D-Glucose <=> alpha-D-Glucose 6-phosphate. ATP + alpha-D-Glucose <=> ADP + alpha-D-Glucose 6-phosphate (R01786, EC 2.7.1.2). Catalysed by glucokinase: CK556_01890.
Step 2: alpha-D-Glucose 6-phosphate <=> D-Fructose 6-phosphate (R13199, EC 5.3.1.9). Catalysed by glucose-6-phosphate isomerase: CK556_01405.
Step 3: D-Fructose 6-phosphate <=> D-Fructose 1,6-bisphosphate. ATP + D-Fructose 6-phosphate <=> ADP + D-Fructose 1,6-bisphosphate (R00756, EC 2.7.1.11). Catalysed by 6-phosphofructokinase 1: pfkA (CK556_00980).
Step 4: D-Fructose 1,6-bisphosphate <=> Glycerone phosphate + D-Glyceraldehyde 3-phosphate (R01068, EC 4.1.2.13). Catalysed by fructose-bisphosphate aldolase, class II: fba (CK556_03595).
Step 5: Glycerone phosphate <=> D-Glyceraldehyde 3-phosphate. D-Glyceraldehyde 3-phosphate <=> Glycerone phosphate (R01015, EC 5.3.1.1). Catalysed by triosephosphate isomerase (TIM): CK556_02825.
Step 6: D-Glyceraldehyde 3-phosphate <=> 3-Phospho-D-glyceroyl phosphate. D-Glyceraldehyde 3-phosphate + Orthophosphate + NAD+ <=> 3-Phospho-D-glyceroyl phosphate + NADH + H+ (R01061, EC 1.2.1.12). Catalysed by glyceraldehyde 3-phosphate dehydrogenase (phosphorylating): gap (CK556_03240).
Step 7: 3-Phospho-D-glyceroyl phosphate <=> 3-Phospho-D-glycerate. ATP + 3-Phospho-D-glycerate <=> ADP + 3-Phospho-D-glyceroyl phosphate (R01512, EC 2.7.2.3). Catalysed by phosphoglycerate kinase: pgk (CK556_03235).
Step 8: 3-Phospho-D-glycerate <=> 2-Phospho-D-glycerate. 2-Phospho-D-glycerate <=> 3-Phospho-D-glycerate (R01518, EC 5.4.2.12). Catalysed by 2,3-bisphosphoglycerate-independent phosphoglycerate mutase: CK556_02815.
Step 9: 2-Phospho-D-glycerate <=> Phosphoenolpyruvate. 2-Phospho-D-glycerate <=> Phosphoenolpyruvate + H2O (R00658, EC 4.2.1.11). Catalysed by enolase 1/2/3: CK556_02675.
Step 10: Phosphoenolpyruvate <=> Pyruvate. ATP + Pyruvate <=> ADP + Phosphoenolpyruvate (R00200, EC 2.7.1.40). Catalysed by pyruvate kinase: pyk (CK556_00985).

## Phosphate acetyltransferase-acetate kinase pathway, acetyl-CoA => acetate (module M00579, complete in this genome)
Step 1: Acetyl-CoA <=> Acetyl phosphate. Acetyl-CoA + Orthophosphate <=> CoA + Acetyl phosphate (R00230, EC 2.3.1.8). Catalysed by phosphate acetyltransferase: pta (CK556_00295).
Step 2: Acetyl phosphate <=> Acetate. ATP + Acetate <=> ADP + Acetyl phosphate (R00315, EC 2.7.2.1). Catalysed by acetate kinase: CK556_00300.

## Reductive pentose phosphate cycle (Calvin cycle) (module M00165, partly present)
Step 1: CO2 + D-Ribulose 1,5-bisphosphate <=> 3-Phospho-D-glycerate. Reaction R00024.
Step 2: 3-Phospho-D-glycerate <=> 3-Phospho-D-glyceroyl phosphate. Reaction R01512 (pgk), as in step 7 of module M00001.
Step 3: 3-Phospho-D-glyceroyl phosphate <=> D-Glyceraldehyde 3-phosphate. Reaction R01061 (gap), as in step 6 of module M00001.
Step 4: D-Glyceraldehyde 3-phosphate <=> Glycerone phosphate. Reaction R01015 (CK556_02825), as in step 5 of module M00001.
Step 5: D-Glyceraldehyde 3-phosphate + Glycerone phosphate <=> D-Fructose 1,6-bisphosphate. Reaction R01068 (fba), as in step 4 of module M00001.
Step 6: D-Fructose 1,6-bisphosphate <=> D-Fructose 6-phosphate. Reaction R00762.
Step 7: D-Fructose 6-phosphate + D-Glyceraldehyde 3-phosphate <=> D-Erythrose 4-phosphate + D-Xylulose 5-phosphate (R01067, EC 2.2.1.1). Catalysed by transketolase: tkt (CK556_01920).
Step 8: D-Erythrose 4-phosphate + Glycerone phosphate <=> Sedoheptulose 1,7-bisphosphate. Sedoheptulose 1,7-bisphosphate <=> Glycerone phosphate + D-Erythrose 4-phosphate (R01829, EC 4.1.2.13). Catalysed by fructose-bisphosphate aldolase, class II: fba.
Step 9: From the product of step 7: D-Erythrose 4-phosphate + D-Fructose 6-phosphate <=> Sedoheptulose 7-phosphate + D-Glyceraldehyde 3-phosphate. Reaction R08575.
Step 10: From the product of step 8: Sedoheptulose 1,7-bisphosphate <=> Sedoheptulose 7-phosphate. Reaction R01845.
Step 11: Sedoheptulose 7-phosphate + D-Glyceraldehyde 3-phosphate <=> D-Ribose 5-phosphate + D-Xylulose 5-phosphate (R01641, EC 2.2.1.1). Catalysed by transketolase: tkt.
Step 12: D-Ribose 5-phosphate <=> D-Ribulose 5-phosphate (R01056, EC 5.3.1.6). Catalysed by ribose 5-phosphate isomerase B: CK556_00600.
Step 13: From the product of step 11: D-Xylulose 5-phosphate <=> D-Ribulose 5-phosphate. D-Ribulose 5-phosphate <=> D-Xylulose 5-phosphate (R01529, EC 5.1.3.1). Catalysed by ribulose-phosphate 3-epimerase: rpe (CK556_01235).
Step 14: D-Ribulose 5-phosphate <=> D-Ribulose 1,5-bisphosphate. Reaction R01523.

## Tetrahydrofolate biosynthesis, GTP => THF (module M00126, partly present)
Step 1: GTP <=> Formamidopyrimidine nucleoside triphosphate. GTP + H2O <=> Formamidopyrimidine nucleoside triphosphate (R00428, EC 3.5.4.16). Catalysed by GTP cyclohydrolase I: CK556_01485.
Step 2: Formamidopyrimidine nucleoside triphosphate <=> 2,5-Diaminopyrimidine nucleoside triphosphate. Formamidopyrimidine nucleoside triphosphate + H2O <=> 2,5-Diaminopyrimidine nucleoside triphosphate + Formate (R05046, EC 3.5.4.16). Catalysed by GTP cyclohydrolase I: CK556_01485.
Step 3: 2,5-Diaminopyrimidine nucleoside triphosphate <=> 2,5-Diamino-6-(5'-triphosphoryl-3',4'-trihydroxy-2'-oxopentyl)-amino-4-oxopyrimidine (R05048, EC 3.5.4.16). Catalysed by GTP cyclohydrolase I: CK556_01485.
Step 4: 2,5-Diamino-6-(5'-triphosphoryl-3',4'-trihydroxy-2'-oxopentyl)-amino-4-oxopyrimidine <=> 7,8-Dihydroneopterin 3'-triphosphate. 7,8-Dihydroneopterin 3'-triphosphate + H2O <=> 2,5-Diamino-6-(5'-triphosphoryl-3',4'-trihydroxy-2'-oxopentyl)-amino-4-oxopyrimidine (R04639, EC 3.5.4.16). Catalysed by GTP cyclohydrolase I: CK556_01485.
Step 5: 7,8-Dihydroneopterin 3'-triphosphate <=> Dihydroneopterin phosphate. Reaction R04638.
Step 6: Dihydroneopterin phosphate <=> 7,8-Dihydroneopterin. Reaction R04621.
Step 7: 7,8-Dihydroneopterin <=> 6-(Hydroxymethyl)-7,8-dihydropterin. Reaction R03504.
Step 8: 6-(Hydroxymethyl)-7,8-dihydropterin <=> 6-Hydroxymethyl-7,8-dihydropterin diphosphate. Reaction R03503.
Step 9: From the product of step 7: 6-(Hydroxymethyl)-7,8-dihydropterin <=> Dihydropteroate. Reaction R03066.
Step 10: From the product of step 8: 6-Hydroxymethyl-7,8-dihydropterin diphosphate <=> Dihydropteroate. Reaction R03067.
Step 11: Dihydropteroate <=> Dihydrofolate. ATP + Dihydropteroate + L-Glutamate <=> ADP + Orthophosphate + Dihydrofolate (R02237, EC 6.3.2.12, 6.3.2.17). Catalysed by dihydrofolate synthase / folylpolyglutamate synthase: CK556_00375.
Step 12: Dihydrofolate <=> Tetrahydrofolate. Tetrahydrofolate + NAD+ <=> Dihydrofolate + NADH + H+ (R00936, EC 1.5.1.3). Catalysed by dihydrofolate reductase: CK556_02175. Alternatively: Tetrahydrofolate + NADP+ <=> Dihydrofolate + NADPH + H+ (R00939, EC 1.5.1.3). Catalysed by dihydrofolate reductase: CK556_02175.

## Guanine ribonucleotide biosynthesis, IMP => GDP,GTP (module M00050, partly present)
Step 1: IMP <=> Xanthosine 5'-phosphate. IMP + NAD+ + H2O <=> Xanthosine 5'-phosphate + NADH + H+ (R01130, EC 1.1.1.205). Catalysed by IMP dehydrogenase: CK556_01885.
Step 2: Xanthosine 5'-phosphate <=> GMP. ATP + Xanthosine 5'-phosphate + Ammonia <=> AMP + Diphosphate + GMP (R01230, EC 6.3.5.2). Catalysed by GMP synthase (glutamine-hydrolysing): CK556_01880. Alternatively: ATP + Xanthosine 5'-phosphate + L-Glutamine + H2O <=> AMP + Diphosphate + GMP + L-Glutamate (R01231, EC 6.3.5.2). Catalysed by GMP synthase (glutamine-hydrolysing): CK556_01880.
Step 3: GMP <=> GDP. ATP + GMP <=> ADP + GDP (R00332, EC 2.7.4.8). Catalysed by guanylate kinase: CK556_01090.
Step 4: GDP <=> GTP. Reaction R00330.

## Deoxyribonucleotide biosynthesis, ADP/GDP/CDP/UDP => dATP/dGTP/dCTP/dUTP (module M00053, partly present)
Step 1: ADP <=> dADP. dADP + Thioredoxin disulfide + H2O <=> Thioredoxin + ADP (R02017, EC 1.17.4.1). Catalysed by ribonucleoside-diphosphate reductase alpha chain: CK556_03005; ribonucleoside-diphosphate reductase beta chain: nrdF (CK556_03015).
Step 2: dADP <=> dATP. Reaction R01137.
Step 3: New starting compound: GDP <=> dGDP. dGDP + Thioredoxin disulfide + H2O <=> GDP + Thioredoxin (R02019, EC 1.17.4.1). Catalysed by ribonucleoside-diphosphate reductase alpha chain: CK556_03005; ribonucleoside-diphosphate reductase beta chain: nrdF.
Step 4: dGDP <=> dGTP. Reaction R01857.
Step 5: New starting compound: CDP <=> dCDP. dCDP + Thioredoxin disulfide + H2O <=> Thioredoxin + CDP (R02024, EC 1.17.4.1). Catalysed by ribonucleoside-diphosphate reductase alpha chain: CK556_03005; ribonucleoside-diphosphate reductase beta chain: nrdF.
Step 6: dCDP <=> dCTP. Reaction R02326.
Step 7: New starting compound: UDP <=> dUDP. dUDP + Thioredoxin disulfide + H2O <=> Thioredoxin + UDP (R02018, EC 1.17.4.1). Catalysed by ribonucleoside-diphosphate reductase alpha chain: CK556_03005; ribonucleoside-diphosphate reductase beta chain: nrdF.
Step 8: dUDP <=> dUTP. Reaction R02331.

## Adenine ribonucleotide biosynthesis, IMP => ADP,ATP (module M00049, partly present)
Step 1: IMP <=> N6-(1,2-Dicarboxyethyl)-AMP. GTP + IMP + L-Aspartate <=> GDP + Orthophosphate + N6-(1,2-Dicarboxyethyl)-AMP (R01135, EC 6.3.4.4). Catalysed by adenylosuccinate synthase: CK556_00445.
Step 2: N6-(1,2-Dicarboxyethyl)-AMP <=> AMP. N6-(1,2-Dicarboxyethyl)-AMP <=> Fumarate + AMP (R01083, EC 4.3.2.2). Catalysed by adenylosuccinate lyase: CK556_00450.
Step 3: AMP <=> ADP. ATP + AMP <=> 2 ADP (R00127, EC 2.7.4.3). Catalysed by adenylate kinase: CK556_00795.
Step 4: ADP <=> ATP. Reaction R00331.

## Pyrimidine ribonucleotide biosynthesis, UMP => UDP/UTP,CDP/CTP (module M00052, partly present)
Step 1: UMP <=> UDP. ATP + UMP <=> ADP + UDP (R00158, EC 2.7.4.22). Catalysed by uridylate kinase: pyrH (CK556_03150).
Step 2: UDP <=> UTP. Reaction R00156.
Step 3: UTP <=> CTP. ATP + UTP + Ammonia <=> ADP + Orthophosphate + CTP (R00571, EC 6.3.4.2). Catalysed by CTP synthase: CK556_03630. Alternatively: ATP + UTP + L-Glutamine + H2O <=> ADP + Orthophosphate + CTP + L-Glutamate (R00573, EC 6.3.4.2). Catalysed by CTP synthase: CK556_03630.
Step 4: CTP <=> CDP. Reaction R00570.

## C1-unit interconversion, prokaryotes (module M00140, partly present)
Step 1: Tetrahydrofolate <=> 5,10-Methylenetetrahydrofolate. 5,10-Methylenetetrahydrofolate + Glycine + H2O <=> Tetrahydrofolate + L-Serine (R00945, EC 2.1.2.1). Catalysed by glycine hydroxymethyltransferase: glyA (CK556_00605).
Step 2: 5,10-Methylenetetrahydrofolate <=> 5,10-Methenyltetrahydrofolate. 5,10-Methylenetetrahydrofolate + NADP+ <=> 5,10-Methenyltetrahydrofolate + NADPH (R01220, EC 1.5.1.5). Catalysed by methylenetetrahydrofolate dehydrogenase (NADP+) / methenyltetrahydrofolate cyclohydrolase: CK556_00905.
Step 3: 5,10-Methenyltetrahydrofolate <=> 10-Formyltetrahydrofolate. 5,10-Methenyltetrahydrofolate + H2O <=> 10-Formyltetrahydrofolate + H+ (R01655, EC 3.5.4.9). Catalysed by methylenetetrahydrofolate dehydrogenase (NADP+) / methenyltetrahydrofolate cyclohydrolase: CK556_00905.
Step 4: 10-Formyltetrahydrofolate <=> Tetrahydrofolate. Reaction R00943.

## Pyrimidine deoxyribonucleotide biosynthesis, UDP => dTTP (module M00938, partly present)
Step 1: UDP <=> dUDP. Reaction R02018 (CK556_03005, nrdF), as in step 7 of module M00053.
Step 2: dUDP <=> dUTP. Reaction R02331.
Step 3: dUTP <=> dUMP. Reaction R02100.
Step 4: dUMP <=> dTMP. dUMP + 5,10-Methylenetetrahydrofolate <=> Dihydrofolate + dTMP (R02101, EC 2.1.1.45). Catalysed by thymidylate synthase: CK556_02375.
Step 5: dTMP <=> dTDP. ATP + dTMP <=> ADP + dTDP (R02094, EC 2.7.4.9). Catalysed by dTMP kinase: CK556_03795.
Step 6: dTDP <=> dTTP. Reaction R02093.

## Further reactions
* L-Methionine <=> S-Adenosyl-L-methionine. Orthophosphate + Diphosphate + S-Adenosyl-L-methionine <=> ATP + L-Methionine + H2O (R00177, EC 2.5.1.6). Catalysed by S-adenosylmethionine synthetase: CK556_01325.
* 5'-Methylthioadenosine <=> 5-Methylthio-D-ribose. 5'-Methylthioadenosine + H2O <=> Adenine + 5-Methylthio-D-ribose (R01401, EC 3.2.2.9). Catalysed by adenosylhomocysteine nucleosidase: mtnN (CK556_02050).
* 1-(5'-Phosphoribosyl)-5-amino-4-(N-succinocarboxamide)-imidazole <=> 1-(5'-Phosphoribosyl)-5-amino-4-imidazolecarboxamide. 1-(5'-Phosphoribosyl)-5-amino-4-(N-succinocarboxamide)-imidazole <=> Fumarate + 1-(5'-Phosphoribosyl)-5-amino-4-imidazolecarboxamide (R04559, EC 4.3.2.2). Catalysed by adenylosuccinate lyase: CK556_00450.
* alpha-D-Glucose 6-phosphate <=> beta-D-Glucose 6-phosphate (R02739, EC 5.3.1.9). Catalysed by glucose-6-phosphate isomerase: CK556_01405.
* L-Glutamate <=> L-Glutamyl-tRNA(Glu). tRNA(Glu) + L-Glutamate + ATP <=> L-Glutamyl-tRNA(Glu) + Diphosphate + AMP (R05578, EC 6.1.1.24). Catalysed by nondiscriminating glutamyl-tRNA synthetase: CK556_03645.
* Glycine <=> Ammonia. Glycine + Tetrahydrofolate + NAD+ <=> 5,10-Methylenetetrahydrofolate + Ammonia + CO2 + NADH + H+ (R01221, EC 1.4.1.27). Catalysed by dihydrolipoyl dehydrogenase: lpdA (CK556_00290).
* Uridine <=> alpha-D-Ribose 1-phosphate. Uridine + Orthophosphate <=> Uracil + alpha-D-Ribose 1-phosphate (R01876, EC 2.4.2.2). Catalysed by pyrimidine-nucleoside phosphorylase: CK556_00670.
* Guanosine <=> alpha-D-Ribose 1-phosphate. Guanosine + Orthophosphate <=> Guanine + alpha-D-Ribose 1-phosphate (R02147, EC 2.4.2.1). Catalysed by purine-nucleoside phosphorylase: deoD (CK556_03715).
* 5-Amino-6-(5'-phospho-D-ribitylamino)uracil <=> 5-Amino-6-(1-D-ribitylamino)uracil. 5-Amino-6-(5'-phospho-D-ribitylamino)uracil + H2O <=> 5-Amino-6-(1-D-ribitylamino)uracil + Orthophosphate (R07280, EC 3.1.3.104). Catalysed by 5-amino-6-(5-phospho-D-ribitylamino)uracil phosphatase: CK556_00955, CK556_02820, CK556_02915, CK556_03440.
* Riboflavin <=> FMN. ATP + Riboflavin <=> ADP + FMN (R00549, EC 2.7.1.26). Catalysed by riboflavin kinase / FMN adenylyltransferase: CK556_01540, CK556_01855.
* FMN <=> FAD. ATP + FMN <=> Diphosphate + FAD (R00161, EC 2.7.7.2). Catalysed by riboflavin kinase / FMN adenylyltransferase: CK556_01540, CK556_01855.
* Adenylyl-[sulfur-carrier protein] <=> Thiocarboxy-[sulfur-carrier protein]. [Enzyme]-S-sulfanylcysteine + Adenylyl-[sulfur-carrier protein] + Reduced acceptor <=> AMP + Thiocarboxy-[sulfur-carrier protein] + [Enzyme]-cysteine + Acceptor (R07461, EC 2.8.1.4). Catalysed by tRNA uracil 4-sulfurtransferase: CK556_03270.
* N-Succinyl-LL-2,6-diaminoheptanedioate <=> LL-2,6-Diaminoheptanedioate. N-Succinyl-LL-2,6-diaminoheptanedioate + H2O <=> Succinate + LL-2,6-Diaminoheptanedioate (R02734, EC 3.5.1.18). Catalysed by succinyl-diaminopimelate desuccinylase: CK556_02475.
* Nicotinate D-ribonucleotide <=> Deamino-NAD+. ATP + Nicotinate D-ribonucleotide <=> Diphosphate + Deamino-NAD+ (R03005, EC 2.7.7.18). Catalysed by nicotinate-nucleotide adenylyltransferase: nadD (CK556_02055).
* Deamino-NAD+ <=> NAD+. ATP + Deamino-NAD+ + Ammonia <=> AMP + Diphosphate + NAD+ (R00189, EC 6.3.1.5). Catalysed by NAD+ synthase: nadE (CK556_02965).
* Enzyme N6-(dihydrolipoyl)lysine <=> Enzyme N6-(lipoyl)lysine. Enzyme N6-(dihydrolipoyl)lysine + NAD+ <=> Enzyme N6-(lipoyl)lysine + NADH + H+ (R07618, EC 1.8.1.4). Catalysed by dihydrolipoyl dehydrogenase: lpdA.
* D-Fructose 6-phosphate <=> D-Mannose 6-phosphate. D-Mannose 6-phosphate <=> D-Fructose 6-phosphate (R00772, EC 5.3.1.8). Catalysed by mannose-6-phosphate isomerase: CK556_03615.
* D-Glyceraldehyde 3-phosphate <=> 3-Phospho-D-glycerate. D-Glyceraldehyde 3-phosphate + NADP+ + H2O <=> 3-Phospho-D-glycerate + NADPH + H+ (R01058, EC 1.2.1.9). Catalysed by glyceraldehyde-3-phosphate dehydrogenase (NADP+): CK556_01420.
* Inosine <=> Hypoxanthine. Inosine + Orthophosphate <=> Hypoxanthine + alpha-D-Ribose 1-phosphate (R01863, EC 2.4.2.1). Catalysed by purine-nucleoside phosphorylase: deoD.
* Thiamin monophosphate <=> Thiamine. Thiamin monophosphate + H2O <=> Thiamine + Orthophosphate (R02135, EC 3.1.3.100). Catalysed by ribosome biogenesis GTPase / thiamine phosphate phosphatase: rsgA (CK556_01230).
* S-Adenosyl-L-homocysteine <=> S-Ribosyl-L-homocysteine. S-Adenosyl-L-homocysteine + H2O <=> S-Ribosyl-L-homocysteine + Adenine (R00194, EC 3.2.2.9). Catalysed by adenosylhomocysteine nucleosidase: mtnN.
* Dephospho-CoA <=> CoA. ATP + Dephospho-CoA <=> ADP + CoA (R00130, EC 2.7.1.24). Catalysed by dephospho-CoA kinase: coaE (CK556_01530).
* (S)-1-Pyrroline-5-carboxylate <=> L-Proline. L-Proline + NADP+ <=> (S)-1-Pyrroline-5-carboxylate + NADPH + H+ (R01251, EC 1.5.1.2). Catalysed by pyrroline-5-carboxylate reductase: CK556_00305.
* Dihydrolipoylprotein <=> Lipoylprotein. Dihydrolipoylprotein + NAD+ <=> Lipoylprotein + NADH + H+ (R03815, EC 1.8.1.4). Catalysed by dihydrolipoyl dehydrogenase: lpdA.
* 1-Acyl-sn-glycerol 3-phosphate <=> Phosphatidate. Phosphatidate + CoA <=> 1-Acyl-sn-glycerol 3-phosphate + Acyl-CoA (R02241, EC 2.3.1.51). Catalysed by 1-acyl-sn-glycerol-3-phosphate acyltransferase: CK556_02170.
* (S)-1-Pyrroline-5-carboxylate <=> L-Proline. L-Proline + NAD+ <=> (S)-1-Pyrroline-5-carboxylate + NADH + H+ (R01248, EC 1.5.1.2). Catalysed by pyrroline-5-carboxylate reductase: CK556_00305.
* alpha-D-Glucose 6-phosphate <=> D-Glucose 1-phosphate. D-Glucose 1-phosphate <=> alpha-D-Glucose 6-phosphate (R00959, EC 5.4.2.2). Catalysed by phosphoglucomutase: CK556_00675.
* Phosphatidate <=> CDP-diacylglycerol. CTP + Phosphatidate <=> Diphosphate + CDP-diacylglycerol (R01799, EC 2.7.7.41). Catalysed by phosphatidate cytidylyltransferase: CK556_01560.
* D-Glucose 1-phosphate <=> D-Glucose 6-phosphate (R08639, EC 5.4.2.2). Catalysed by phosphoglucomutase: CK556_00675.
* D-Ribose 5-phosphate <=> 5-Phospho-alpha-D-ribose 1-diphosphate. ATP + D-Ribose 5-phosphate <=> AMP + 5-Phospho-alpha-D-ribose 1-diphosphate (R01049, EC 2.7.6.1). Catalysed by ribose-phosphate pyrophosphokinase: CK556_00455.
* 2-Oxoadipate <=> Glutaryl-CoA. 2-Oxoadipate + CoA + NAD+ <=> Glutaryl-CoA + CO2 + NADH + H+ (R01933, EC 1.2.1.-). Catalysed by dihydrolipoyl dehydrogenase: lpdA.
* Octanoic acid <=> [Lipoyl-carrier protein E2]-N6-octanoyl-L-lysine. ATP + Octanoic acid + Lipoyl-carrier protein E2 <=> [Lipoyl-carrier protein E2]-N6-octanoyl-L-lysine + AMP + Diphosphate (R12429, EC 6.3.1.20). Catalysed by lipoate---protein ligase: CK556_00270.
* CoA <=> Acyl-carrier protein. CoA + Apo-[acyl-carrier protein] <=> Adenosine 3',5'-bisphosphate + Acyl-carrier protein (R01625, EC 2.7.8.7). Catalysed by holo-[acyl-carrier protein] synthase: CK556_02180.
* Propanoyl-CoA <=> Propanoyl phosphate. Propanoyl-CoA + Orthophosphate <=> Propanoyl phosphate + CoA (R00921, EC 2.3.1.8). Catalysed by phosphate acetyltransferase: pta.
* Pyruvate <=> Acetyl-CoA. Pyruvate + CoA + NAD+ <=> Acetyl-CoA + CO2 + NADH + H+ (R00209, EC 1.2.1.104). Catalysed by pyruvate dehydrogenase E1 component subunit alpha: pdhA (CK556_00275); pyruvate dehydrogenase E1 component subunit beta: CK556_00280; dihydrolipoyl dehydrogenase: lpdA; pyruvate dehydrogenase E2 component (dihydrolipoyllysine-residue acetyltransferase): CK556_00285.
* Pyruvate <=> (S)-Lactate. (S)-Lactate + NAD+ <=> Pyruvate + NADH + H+ (R00703, EC 1.1.1.27). Catalysed by L-lactate dehydrogenase: CK556_03350.
* Phosphoenolpyruvate <=> Pyruvate. Nucleoside triphosphate + Pyruvate <=> NDP + Phosphoenolpyruvate (R02320, EC 2.7.1.40). Catalysed by pyruvate kinase: pyk.
* 2-Oxoglutarate <=> Succinyl-CoA. 2-Oxoglutarate + CoA + NAD+ <=> Succinyl-CoA + CO2 + NADH + H+ (R08549, EC 1.2.1.105). Catalysed by dihydrolipoyl dehydrogenase: lpdA.
* GTP <=> Guanosine 3'-diphosphate 5'-triphosphate. ATP + GTP <=> AMP + Guanosine 3'-diphosphate 5'-triphosphate (R00429, EC 2.7.6.5). Catalysed by GTP diphosphokinase / guanosine-3',5'-bis(diphosphate) 3'-diphosphatase: CK556_01515.
* Guanosine 3',5'-bis(diphosphate) <=> GDP. Guanosine 3',5'-bis(diphosphate) + H2O <=> GDP + Diphosphate (R00336, EC 3.1.7.2). Catalysed by GTP diphosphokinase / guanosine-3',5'-bis(diphosphate) 3'-diphosphatase: CK556_01515.
* GDP <=> GTP. GTP + Pyruvate <=> GDP + Phosphoenolpyruvate (R00430, EC 2.7.1.40). Catalysed by pyruvate kinase: pyk.
